AGORA2 Escherichia coli KTE154: Bile acid metabolism
Organism: Escherichia coli KTE154
6 reactions and 2 genes.

- Cholate + NAD+ <-> 3alpha,12alpha-Dihydroxy-7-oxo-5beta-cholanate + H+ + NADH in the cytosol. 7-alpha-hydroxysteroid dehydrogenase, no gene assigned.
- Cholate [periplasm] + NAD+ [cytosol] <-> 3alpha,12alpha-Dihydroxy-7-oxo-5beta-cholanate [periplasm] + H+ [cytosol] + NADH [cytosol]. 7-alpha hydroxysteroid dehydrogenase, NAD+ dependent, cholate specific, periplasmatic, no gene assigned.
- chenodeoxycholate [periplasm] + NAD+ [cytosol] <-> 7-Dehydrochenodeoxycholate [periplasm] + H+ [cytosol] + NADH [cytosol]. 7-alpha hydroxysteroid dehydrogenase, NAD+ dependent, chenodeoxycholate specific, periplasmatic, no gene assigned.
- Glycodeoxycholic Acid + H2O -> deoxycholic acid + Glycine + H+ in the periplasm. Glycodeoxycholate hydrolysis by bile salt hydrolase (EC 3.5.1.24), periplasmatic, no gene assigned.
- 3alpha,7alpha,12alpha,24-Tetrahydroxy-5beta-cholestanoyl-CoA + NAD+ <-> 3alpha,7alpha,12alpha-trihydroxy-24-oxo-5beta-cholestan-26-oyl-CoA(4-) + H+ + NADH in the cytosol. rxn03289, encoded by A317_RS01820 or A317_RS09900.
- H2O + Taurodeoxycholic acid -> deoxycholic acid + Taurine in the periplasm. Taurodeoxycholate hydrolysis by bile salt hydrolase (EC 3.5.1.24), periplasmatic, no gene assigned.